Path2Models BMID000000141804: Fatty acid degradation
Organism: Sulfurimonas autotrophica (strain ATCC BAA-671 / DSM 16294 / JCM 11897 / OK10)
3 reactions and 3 genes.
The model assigns no subsystems; reactions are grouped by the KEGG pathway of their KEGG reaction, so a group may be only a fragment of its pathway. Arrows are two-way because the pipeline did not curate directions.

1. Long-chain-fatty-acid:[acyl-carrier-protein] ligase (AMP-forming), EC 6.2.1.20
   ATP + oleate + holo-[acyl-carrier protein] ⇌ diphosphate(3-) + AMP + acyl-[acyl-carrier protein]  (intracellular)
   Genes: Saut_1039

2. Palmitate:CoA ligase (AMP-forming), EC 6.2.1.12, 6.2.1.3
   diphosphate(3-) + AMP + palmitoyl-CoA ⇌ palmitate + CoA + ATP  (intracellular)
   Genes: Saut_1071

3. Aldehyde:NAD+ oxidoreductase, EC 1.2.1.3, 1.2.1.5
   H2O + aldehyde + NAD(+) ⇌ 2 H(+) + NADH(2-) + fatty acid anion  (intracellular)
   Genes: MetaCyc_GH0V_1953_MONOMER